One subsystem of 79604.0 (lanl/friendlyNets), a genome-scale metabolic model of Denitrobacterium detoxificans: 10 reactions and 13 genes.
The model file names no subsystems; reactions are grouped by the subsystem or pathway that their identifiers have in BiGG, VMH, KEGG or MetaCyc, so a group may be only a fragment of its pathway.

1. D-Glyceraldehyde-3-phosphate:NAD+ oxidoreductase(phosphorylating), EC 1.2.1.12, 1.2.1.59
   NAD + Phosphate + Glyceraldehyde3-phosphate <-> 1,3-Bisphospho-D-glycerate + NADH + H+  (cytosol)
   Genes: WP_066662410.1

2. ATP:3-phospho-D-glycerate 1-phosphotransferase, EC 2.7.2.3
   3-Phosphoglycerate + ATP <-> ADP + 1,3-Bisphospho-D-glycerate  (cytosol)
   Genes: WP_066662411.1

3. beta-D-Glucose 6-phosphate ketol-isomerase, EC 5.3.1.9
   beta-D-Glucose 6-phosphate <-> D-fructose-6-phosphate  (cytosol)
   Genes: WP_066660004.1

4. D-glyceraldehyde-3-phosphate aldose-ketose-isomerase, EC 5.3.1.1
   Glyceraldehyde3-phosphate <-> Glycerone-phosphate  (cytosol)
   Genes: WP_066662413.1

5. 2-Phospho-D-glycerate 2,3-phosphomutase, EC 5.4.2.1, 5.4.2.11, 5.4.2.12
   2-Phospho-D-glycerate <-> 3-Phosphoglycerate  (cytosol)
   Genes: WP_066662415.1

6. pyruvate:thiamin diphosphate acetaldehydetransferase (decarboxylating), EC 1.2.4.1, 2.2.1.6, 4.1.1.1
   Pyruvate + TPP + H+ -> 2-Hydroxyethyl-ThPP + CO2  (cytosol)
   Genes: WP_066661935.1 and WP_066661933.1

7. 2-phospho-D-glycerate hydro-lyase (phosphoenolpyruvate-forming), EC 4.2.1.11
   2-Phospho-D-glycerate <-> H2O + Phosphoenolpyruvate  (cytosol)
   Genes: WP_066663513.1

8. Acetate:CoA ligase (AMP-forming), EC 6.2.1.1
   ATP + CoA + Acetate -> PPi + AMP + Acetyl-CoA + H+  (cytosol)
   Genes: WP_066662700.1 or WP_066663317.1

9. pyruvate:ferredoxin 2-oxidoreductase (CoA-acetylating), EC 1.2.7.-, 1.2.7.1
   CoA + Pyruvate + 2 Oxidizedferredoxin -> CO2 + Acetyl-CoA + H+ + 2 Reducedferredoxin  (cytosol)
   Genes: WP_066662256.1 or WP_066662254.1 or WP_066662259.1 or WP_066662254.1

10. alpha-D-Glucose 1-phosphate 1,6-phosphomutase, EC 5.4.2.2, 5.4.2.5
   Glucose-1-phosphate -> D-glucose-6-phosphate  (cytosol)

Genes: WP_066662410.1, WP_066660004.1, WP_066662413.1, WP_066662411.1, WP_066662415.1, WP_066661935.1, WP_066661933.1, WP_066663513.1, WP_066662700.1, WP_066663317.1, WP_066662256.1, WP_066662254.1, WP_066662259.1

Subsystem: Glycolysis / Gluconeogenesis